pcSecKmarx (edkerk/pcSecYeastSpecies): Transport (part 52 of 103)
Organism: an organism or community that the file does not name
21455 reactions and 269 genes.
The model file names no subsystems; reactions are grouped by the subsystem or pathway that their identifiers have in BiGG, VMH, KEGG or MetaCyc, so a group may be only a fragment of its pathway.

reaction | equation | compartment | EC | gene rule | PMID
r_1376_20_complex_formation | KLMA_30017_folding [cell envelope] → r 1376 20 complex [cytoplasm] | several | - | - | -
r_1377_22_complex_formation | KLMA_30017_folding [cell envelope] → r 1377 22 complex [cytoplasm] | several | - | - | -
r_1378_22_complex_formation | KLMA_30017_folding [cell envelope] → r 1378 22 complex [cytoplasm] | several | - | - | -
r_1379_21_complex_formation | KLMA_30017_folding [cell envelope] → r 1379 21 complex [cytoplasm] | several | - | - | -
r_1401_20_complex_formation | KLMA_30017_folding [cell envelope] → r 1401 20 complex [cytoplasm] | several | - | - | -
r_1402_20_complex_formation | KLMA_30017_folding [cell envelope] → r 1402 20 complex [cytoplasm] | several | - | - | -
r_1403_20_complex_formation | KLMA_30017_folding [cell envelope] → r 1403 20 complex [cytoplasm] | several | - | - | -
r_1559_20_complex_formation | KLMA_30017_folding [cell envelope] → r 1559 20 complex [cytoplasm] | several | - | - | -
r_1560_20_complex_formation | KLMA_30017_folding [cell envelope] → r 1560 20 complex [cytoplasm] | several | - | - | -
KLMA_30019 Signal peptidase | H2O [cytoplasm] + KLMA 30019 translocate 3 [cytoplasm] → KLMA_30019 [endoplasmic reticulum] + KLMA_30019_sp [endoplasmic reticulum] | several | - | - | -
KLMA_30019_ERNG_NG_OSTC_complex ER N-glycosylation | 2 Glucose(3)Mannose(9)GlucoseNAc(2)-PP-dolichol [endoplasmic reticulum] + KLMA_30019 [endoplasmic reticulum] → 2 dolichyl phosphate[endoplasmic reticulum] + KLMA_30019_G3M9 [endoplasmic reticulum] | several | - | - | -
KLMA_30019_export sp to cytosol | KLMA_30019_sp [endoplasmic reticulum] → KLMA 30019 sp [cytoplasm] | several | - | - | -
KLMA_30019_M9_Survaliancecplx formation of misfoled protein_Yos9p_Hrd1p_Hrd3p | 8 Ubiquitin for Transfer [cytoplasm] + KLMA_30019_M9_misf_G5 [endoplasmic reticulum] → 8 Ubiquitin [cytoplasm] + KLMA 30019 M9 misf G6 [cytoplasm] | several | - | - | -
KLMA 30019 M9 ERAD sec Dsk2p Rad23p Png1p Uba1p complex | KLMA 30019 M9 misf G6 [cytoplasm] → 4 N-acetyl-alpha-D-glucosamine 1-phosphate [cytoplasm] + 14 D-mannose [endoplasmic reticulum] + KLMA 30019 misfolding [cytoplasm] | several | - | - | -
KLMA 30019 M8 GNG G4 mature transportFromGolgiToOthercompartment | KLMA 30019 M8 GNG G4 mature[Golgi] [Golgi] → KLMA 30019 folding [cytoplasm] | several | - | - | -
KLMA_30028 Signal peptidase | H2O [cytoplasm] + KLMA 30028 translocate 3 [cytoplasm] → KLMA_30028 [endoplasmic reticulum] + KLMA_30028_sp [endoplasmic reticulum] | several | - | - | -
KLMA_30028_OG_EROG_Pmt2p_Pmt5p_Pmt1p_Pmt6p_Pmt4p_Pmt3p_complex ER O-glycosylation | 2 dolichyl D-mannosyl phosphate [endoplasmic reticulum] + KLMA_30028 [endoplasmic reticulum] → 2 dolichyl phosphate[endoplasmic reticulum] + KLMA_30028_OG_M1 [endoplasmic reticulum] | several | - | - | -
KLMA_30028_OG_M1_ERNG_NG_OSTC_complex ER N-glycosylation | 2 Glucose(3)Mannose(9)GlucoseNAc(2)-PP-dolichol [endoplasmic reticulum] + KLMA_30028_OG_M1 [endoplasmic reticulum] → 2 dolichyl phosphate[endoplasmic reticulum] + KLMA_30028_OG_M1_G3M9 [endoplasmic reticulum] | several | - | - | -
KLMA_30028_export sp to cytosol | KLMA_30028_sp [endoplasmic reticulum] → KLMA 30028 sp [cytoplasm] | several | - | - | -
KLMA 30028 OG M1 M9 ERADM sec Sbh1p Sss1p Ssh1p Cdc48p Ubx2p Ufd1p Npl4p complex | 8 Ubiquitin for Transfer [cytoplasm] + KLMA_30028_OG_M1_M9_misf_G5 [endoplasmic reticulum] → 8 Ubiquitin [cytoplasm] + KLMA 30028 OG M1 M9 misf G6 [cytoplasm] | several | - | - | -
KLMA 30028 OG M1 M9 ERAD sec Dsk2p Rad23p Png1p Uba1p complex | KLMA 30028 OG M1 M9 misf G6 [cytoplasm] → 4 N-acetyl-alpha-D-glucosamine 1-phosphate [cytoplasm] + 16 D-mannose [endoplasmic reticulum] + KLMA 30028 misfolding [cytoplasm] | several | - | - | -
KLMA 30028 OG M1 M8 GNG G4 GOG G2 mature GLER COPI formation Arf1p Gea1p Gea2p Rer1p Erd2p Cop1p Sec26p Sec27p Sec21p Ret2p Sec28p Ret3p | 2 H2O [cytoplasm] + 2 GTP [cytoplasm] + KLMA 30028 OG M1 M8 GNG G4 GOG G2 mature[Golgi] [Golgi] → 2 H+ [cytoplasm] + 2 phosphate [cytoplasm] + 2 GDP [cytoplasm] + KLMA 30028 OG M1 M8 GNG G4 GOG G2 mature COPI G1 [cytoplasm] | several | - | - | -
KLMA 30028 OG M1 M8 GNG G4 GOG G2 mature GLER COPI uncoating and fission Rer1p Ret2p Cop1p Sec27p Sec21p Bet1p | KLMA 30028 OG M1 M8 GNG G4 GOG G2 mature COPI G1 [cytoplasm] → KLMA_30028_mature [endoplasmic reticulum] | several | - | - | -
KLMA_30031 Signal peptidase | H2O [cytoplasm] + KLMA 30031 translocate 3 [cytoplasm] → KLMA_30031 [endoplasmic reticulum] + KLMA_30031_sp [endoplasmic reticulum] | several | - | - | -
KLMA_30031_OG_EROG_Pmt2p_Pmt5p_Pmt1p_Pmt6p_Pmt4p_Pmt3p_complex ER O-glycosylation | 2 dolichyl D-mannosyl phosphate [endoplasmic reticulum] + KLMA_30031 [endoplasmic reticulum] → 2 dolichyl phosphate[endoplasmic reticulum] + KLMA_30031_OG_M1 [endoplasmic reticulum] | several | - | - | -
KLMA_30031_OG_M1_ERNG_NG_OSTC_complex ER N-glycosylation | Glucose(3)Mannose(9)GlucoseNAc(2)-PP-dolichol [endoplasmic reticulum] + KLMA_30031_OG_M1 [endoplasmic reticulum] → dolichyl phosphate[endoplasmic reticulum] + KLMA_30031_OG_M1_G3M9 [endoplasmic reticulum] | several | - | - | -
KLMA_30031_export sp to cytosol | KLMA_30031_sp [endoplasmic reticulum] → KLMA 30031 sp [cytoplasm] | several | - | - | -
KLMA_30031_OG_M1_M9_Survaliancecplx formation of misfoled protein_Yos9p_Hrd1p_Hrd3p | 8 Ubiquitin for Transfer [cytoplasm] + KLMA_30031_OG_M1_M9_misf_G5 [endoplasmic reticulum] → 8 Ubiquitin [cytoplasm] + KLMA 30031 OG M1 M9 misf G6 [cytoplasm] | several | - | - | -
KLMA 30031 OG M1 M9 ERAD sec Dsk2p Rad23p Png1p Uba1p complex | KLMA 30031 OG M1 M9 misf G6 [cytoplasm] → 2 N-acetyl-alpha-D-glucosamine 1-phosphate [cytoplasm] + 9 D-mannose [endoplasmic reticulum] + KLMA 30031 misfolding [cytoplasm] | several | - | - | -
KLMA_30034 Signal peptidase | H2O [cytoplasm] + KLMA 30034 translocate 3 [cytoplasm] → KLMA_30034 [endoplasmic reticulum] + KLMA_30034_sp [endoplasmic reticulum] | several | - | - | -
KLMA_30034_ERNG_NG_OSTC_complex ER N-glycosylation | 8 Glucose(3)Mannose(9)GlucoseNAc(2)-PP-dolichol [endoplasmic reticulum] + KLMA_30034 [endoplasmic reticulum] → 8 dolichyl phosphate[endoplasmic reticulum] + KLMA_30034_G3M9 [endoplasmic reticulum] | several | - | - | -
KLMA_30034_export sp to cytosol | KLMA_30034_sp [endoplasmic reticulum] → KLMA 30034 sp [cytoplasm] | several | - | - | -
KLMA_30034_M9_Survaliancecplx formation of misfoled protein_Yos9p_Hrd1p_Hrd3p | 8 Ubiquitin for Transfer [cytoplasm] + KLMA_30034_M9_misf_G5 [endoplasmic reticulum] → 8 Ubiquitin [cytoplasm] + KLMA 30034 M9 misf G6 [cytoplasm] | several | - | - | -
KLMA 30034 M9 ERAD sec Dsk2p Rad23p Png1p Uba1p complex | KLMA 30034 M9 misf G6 [cytoplasm] → 16 N-acetyl-alpha-D-glucosamine 1-phosphate [cytoplasm] + 56 D-mannose [endoplasmic reticulum] + KLMA 30034 misfolding [cytoplasm] | several | - | - | -
KLMA 30034 M8 GNG G4 mature LDSV Arf1p Sec3p Sec5p Sec6p Sec8p Sec10p Sec15p Exo70p Exo84p Sec4p Chc1p Clc1p | H2O [cytoplasm] + GTP [cytoplasm] + KLMA 30034 M8 GNG G4 mature[Golgi] [Golgi] → H+ [cytoplasm] + phosphate [cytoplasm] + GDP [cytoplasm] + KLMA_30034_folding [cell envelope] | several | - | - | -
r_1218_3_complex_formation | KLMA_30034_folding [cell envelope] → r 1218 3 complex [cytoplasm] | several | - | - | -
r_1241_4_complex_formation | KLMA_30034_folding [cell envelope] → r 1241 4 complex [cytoplasm] | several | - | - | -
r_1243_8_complex_formation | KLMA_30034_folding [cell envelope] → r 1243 8 complex [cytoplasm] | several | - | - | -
r_1256_9_complex_formation | KLMA_30034_folding [cell envelope] → r 1256 9 complex [cytoplasm] | several | - | - | -
r_1296_3_complex_formation | KLMA_30034_folding [cell envelope] → r 1296 3 complex [cytoplasm] | several | - | - | -
r_1297_8_complex_formation | KLMA_30034_folding [cell envelope] → r 1297 8 complex [cytoplasm] | several | - | - | -
KLMA_30035 Signal peptidase | H2O [cytoplasm] + KLMA 30035 translocate 3 [cytoplasm] → KLMA_30035 [endoplasmic reticulum] + KLMA_30035_sp [endoplasmic reticulum] | several | - | - | -
KLMA_30035_export sp to cytosol | KLMA_30035_sp [endoplasmic reticulum] → KLMA 30035 sp [cytoplasm] | several | - | - | -
KLMA_30035_ERADM_sec_Sbh1p_Sss1p_Ssh1p_Cdc48p_Ubx2p_Ufd1p_Npl4p_complex | 8 Ubiquitin for Transfer [cytoplasm] + KLMA_30035_misf_G5 [endoplasmic reticulum] → 8 Ubiquitin [cytoplasm] + KLMA 30035 misf G6 [cytoplasm] | several | - | - | -
KLMA 30035 mature GLER COPI formation Arf1p Gea1p Gea2p Rer1p Erd2p Cop1p Sec26p Sec27p Sec21p Ret2p Sec28p Ret3p | 2 H2O [cytoplasm] + 2 GTP [cytoplasm] + KLMA 30035 mature[Golgi] [Golgi] → 2 H+ [cytoplasm] + 2 phosphate [cytoplasm] + 2 GDP [cytoplasm] + KLMA 30035 mature COPI G1 [cytoplasm] | several | - | - | -
KLMA 30035 mature GLER COPI uncoating and fission Rer1p Ret2p Cop1p Sec27p Sec21p Bet1p | KLMA 30035 mature COPI G1 [cytoplasm] → KLMA_30035_mature [endoplasmic reticulum] | several | - | - | -
KLMA_30035_mature_GLER3_final demand | KLMA_30035_mature [endoplasmic reticulum] → KLMA_30035_folding [endoplasmic reticulum membrane] | several | - | - | -
r_0362_complex_formation | KLMA_30035_folding [endoplasmic reticulum membrane] → r 0362 complex [cytoplasm] | several | - | - | -
r_0375_2_complex_formation | KLMA_30035_folding [endoplasmic reticulum membrane] → r 0375 2 complex [cytoplasm] | several | - | - | -
r_0381_complex_formation | KLMA_30035_folding [endoplasmic reticulum membrane] → r 0381 complex [cytoplasm] | several | - | - | -
KLMA_30063 Signal peptidase | H2O [cytoplasm] + KLMA 30063 translocate 3 [cytoplasm] → KLMA_30063 [endoplasmic reticulum] + KLMA_30063_sp [endoplasmic reticulum] | several | - | - | -
KLMA_30063_ERNG_NG_OSTC_complex ER N-glycosylation | Glucose(3)Mannose(9)GlucoseNAc(2)-PP-dolichol [endoplasmic reticulum] + KLMA_30063 [endoplasmic reticulum] → dolichyl phosphate[endoplasmic reticulum] + KLMA_30063_G3M9 [endoplasmic reticulum] | several | - | - | -
KLMA_30063_export sp to cytosol | KLMA_30063_sp [endoplasmic reticulum] → KLMA 30063 sp [cytoplasm] | several | - | - | -
KLMA_30063_M9_Survaliancecplx formation of misfoled protein_Yos9p_Hrd1p_Hrd3p | 8 Ubiquitin for Transfer [cytoplasm] + KLMA_30063_M9_misf_G5 [endoplasmic reticulum] → 8 Ubiquitin [cytoplasm] + KLMA 30063 M9 misf G6 [cytoplasm] | several | - | - | -
KLMA 30063 M9 ERAD sec Dsk2p Rad23p Png1p Uba1p complex | KLMA 30063 M9 misf G6 [cytoplasm] → 2 N-acetyl-alpha-D-glucosamine 1-phosphate [cytoplasm] + 7 D-mannose [endoplasmic reticulum] + KLMA 30063 misfolding [cytoplasm] | several | - | - | -
KLMA 30063 M8 GNG G4 mature LDSV Arf1p Sec3p Sec5p Sec6p Sec8p Sec10p Sec15p Exo70p Exo84p Sec4p Chc1p Clc1p | H2O [cytoplasm] + GTP [cytoplasm] + KLMA 30063 M8 GNG G4 mature[Golgi] [Golgi] → H+ [cytoplasm] + phosphate [cytoplasm] + GDP [cytoplasm] + KLMA_30063_folding [cell envelope] | several | - | - | -
r_0402_1_complex_formation | KLMA_30063_folding [cell envelope] → r 0402 1 complex [cytoplasm] | several | - | - | -
KLMA_30073_Post_translation_PSTA_sec_BIP_NEFS_complex | 14 ATP [cytoplasm] + 14 H2O [cytoplasm] + KLMA 30073 translocate 3 [cytoplasm] → 14 H+ [cytoplasm] + 14 ADP [cytoplasm] + 14 phosphate [cytoplasm] + KLMA_30073 [endoplasmic reticulum] | several | - | - | -
KLMA_30073_Survaliancecplx formation of misfoled protein_Yos9p_Hrd1p_Hrd3p | 8 Ubiquitin for Transfer [cytoplasm] + KLMA_30073_misf_G5 [endoplasmic reticulum] → 8 Ubiquitin [cytoplasm] + KLMA 30073 misf G6 [cytoplasm] | several | - | - | -
KLMA 30073 mature LDSV Arf1p Sec3p Sec5p Sec6p Sec8p Sec10p Sec15p Exo70p Exo84p Sec4p Chc1p Clc1p | H2O [cytoplasm] + GTP [cytoplasm] + KLMA 30073 mature[Golgi] [Golgi] → H+ [cytoplasm] + phosphate [cytoplasm] + GDP [cytoplasm] + KLMA_30073_folding [cell envelope] | several | - | - | -
r_1318_19_complex_formation | KLMA_30073_folding [cell envelope] → r 1318 19 complex [cytoplasm] | several | - | - | -
r_1319_19_fwd_complex_formation | KLMA_30073_folding [cell envelope] → r 1319 19 fwd complex [cytoplasm] | several | - | - | -
r_1319_19_rvs_complex_formation | KLMA_30073_folding [cell envelope] → r 1319 19 rvs complex [cytoplasm] | several | - | - | -
r_1327_19_complex_formation | KLMA_30073_folding [cell envelope] → r 1327 19 complex [cytoplasm] | several | - | - | -
r_1330_19_complex_formation | KLMA_30073_folding [cell envelope] → r 1330 19 complex [cytoplasm] | several | - | - | -
r_1332_14_complex_formation | KLMA_30073_folding [cell envelope] → r 1332 14 complex [cytoplasm] | several | - | - | -
r_1340_10_complex_formation | KLMA_30073_folding [cell envelope] → r 1340 10 complex [cytoplasm] | several | - | - | -
r_1342_19_complex_formation | KLMA_30073_folding [cell envelope] → r 1342 19 complex [cytoplasm] | several | - | - | -
r_1354_19_complex_formation | KLMA_30073_folding [cell envelope] → r 1354 19 complex [cytoplasm] | several | - | - | -
r_1356_17_complex_formation | KLMA_30073_folding [cell envelope] → r 1356 17 complex [cytoplasm] | several | - | - | -
r_1357_20_complex_formation | KLMA_30073_folding [cell envelope] → r 1357 20 complex [cytoplasm] | several | - | - | -
r_1361_19_complex_formation | KLMA_30073_folding [cell envelope] → r 1361 19 complex [cytoplasm] | several | - | - | -
r_1363_20_complex_formation | KLMA_30073_folding [cell envelope] → r 1363 20 complex [cytoplasm] | several | - | - | -
r_1365_19_complex_formation | KLMA_30073_folding [cell envelope] → r 1365 19 complex [cytoplasm] | several | - | - | -
r_1367_20_complex_formation | KLMA_30073_folding [cell envelope] → r 1367 20 complex [cytoplasm] | several | - | - | -
r_1368_18_complex_formation | KLMA_30073_folding [cell envelope] → r 1368 18 complex [cytoplasm] | several | - | - | -
r_1369_19_complex_formation | KLMA_30073_folding [cell envelope] → r 1369 19 complex [cytoplasm] | several | - | - | -
r_1370_10_complex_formation | KLMA_30073_folding [cell envelope] → r 1370 10 complex [cytoplasm] | several | - | - | -
r_1371_19_complex_formation | KLMA_30073_folding [cell envelope] → r 1371 19 complex [cytoplasm] | several | - | - | -
r_1373_19_complex_formation | KLMA_30073_folding [cell envelope] → r 1373 19 complex [cytoplasm] | several | - | - | -
r_1374_19_complex_formation | KLMA_30073_folding [cell envelope] → r 1374 19 complex [cytoplasm] | several | - | - | -
r_1375_19_complex_formation | KLMA_30073_folding [cell envelope] → r 1375 19 complex [cytoplasm] | several | - | - | -
r_1377_20_complex_formation | KLMA_30073_folding [cell envelope] → r 1377 20 complex [cytoplasm] | several | - | - | -
r_1378_20_complex_formation | KLMA_30073_folding [cell envelope] → r 1378 20 complex [cytoplasm] | several | - | - | -
r_1379_19_complex_formation | KLMA_30073_folding [cell envelope] → r 1379 19 complex [cytoplasm] | several | - | - | -
r_1401_19_complex_formation | KLMA_30073_folding [cell envelope] → r 1401 19 complex [cytoplasm] | several | - | - | -
r_1402_19_complex_formation | KLMA_30073_folding [cell envelope] → r 1402 19 complex [cytoplasm] | several | - | - | -
r_1403_19_complex_formation | KLMA_30073_folding [cell envelope] → r 1403 19 complex [cytoplasm] | several | - | - | -
r_1451_9_fwd_complex_formation | KLMA_30073_folding [cell envelope] → r 1451 9 fwd complex [cytoplasm] | several | - | - | -
r_1451_9_rvs_complex_formation | KLMA_30073_folding [cell envelope] → r 1451 9 rvs complex [cytoplasm] | several | - | - | -
r_1452_13_fwd_complex_formation | KLMA_30073_folding [cell envelope] → r 1452 13 fwd complex [cytoplasm] | several | - | - | -
r_1452_13_rvs_complex_formation | KLMA_30073_folding [cell envelope] → r 1452 13 rvs complex [cytoplasm] | several | - | - | -
r_1453_15_fwd_complex_formation | KLMA_30073_folding [cell envelope] → r 1453 15 fwd complex [cytoplasm] | several | - | - | -
r_1453_15_rvs_complex_formation | KLMA_30073_folding [cell envelope] → r 1453 15 rvs complex [cytoplasm] | several | - | - | -
r_1454_4_fwd_complex_formation | KLMA_30073_folding [cell envelope] → r 1454 4 fwd complex [cytoplasm] | several | - | - | -
r_1454_4_rvs_complex_formation | KLMA_30073_folding [cell envelope] → r 1454 4 rvs complex [cytoplasm] | several | - | - | -
r_1456_4_fwd_complex_formation | KLMA_30073_folding [cell envelope] → r 1456 4 fwd complex [cytoplasm] | several | - | - | -
r_1456_4_rvs_complex_formation | KLMA_30073_folding [cell envelope] → r 1456 4 rvs complex [cytoplasm] | several | - | - | -
r_1458_15_fwd_complex_formation | KLMA_30073_folding [cell envelope] → r 1458 15 fwd complex [cytoplasm] | several | - | - | -
r_1458_15_rvs_complex_formation | KLMA_30073_folding [cell envelope] → r 1458 15 rvs complex [cytoplasm] | several | - | - | -
r_1459_16_fwd_complex_formation | KLMA_30073_folding [cell envelope] → r 1459 16 fwd complex [cytoplasm] | several | - | - | -
r_1459_16_rvs_complex_formation | KLMA_30073_folding [cell envelope] → r 1459 16 rvs complex [cytoplasm] | several | - | - | -
r_1460_17_fwd_complex_formation | KLMA_30073_folding [cell envelope] → r 1460 17 fwd complex [cytoplasm] | several | - | - | -
r_1460_17_rvs_complex_formation | KLMA_30073_folding [cell envelope] → r 1460 17 rvs complex [cytoplasm] | several | - | - | -
r_1462_7_fwd_complex_formation | KLMA_30073_folding [cell envelope] → r 1462 7 fwd complex [cytoplasm] | several | - | - | -
r_1462_7_rvs_complex_formation | KLMA_30073_folding [cell envelope] → r 1462 7 rvs complex [cytoplasm] | several | - | - | -
r_1463_7_fwd_complex_formation | KLMA_30073_folding [cell envelope] → r 1463 7 fwd complex [cytoplasm] | several | - | - | -
r_1463_7_rvs_complex_formation | KLMA_30073_folding [cell envelope] → r 1463 7 rvs complex [cytoplasm] | several | - | - | -
r_1464_17_fwd_complex_formation | KLMA_30073_folding [cell envelope] → r 1464 17 fwd complex [cytoplasm] | several | - | - | -
r_1464_17_rvs_complex_formation | KLMA_30073_folding [cell envelope] → r 1464 17 rvs complex [cytoplasm] | several | - | - | -
Importing KLMA_30089 into m | KLMA 30089 peptide [cytoplasm] → KLMA 30089 peptide [mitochondrion] | several | - | - | -
export KLMA_30089 subunit from m | KLMA 30089 subunit [mitochondrion] → KLMA 30089 subunit [cytoplasm] | several | - | - | -
KLMA_30093 Signal peptidase | H2O [cytoplasm] + KLMA 30093 translocate 3 [cytoplasm] → KLMA_30093 [endoplasmic reticulum] + KLMA_30093_sp [endoplasmic reticulum] | several | - | - | -
KLMA_30093_ERNG_NG_OSTC_complex ER N-glycosylation | 2 Glucose(3)Mannose(9)GlucoseNAc(2)-PP-dolichol [endoplasmic reticulum] + KLMA_30093 [endoplasmic reticulum] → 2 dolichyl phosphate[endoplasmic reticulum] + KLMA_30093_G3M9 [endoplasmic reticulum] | several | - | - | -
KLMA_30093_export sp to cytosol | KLMA_30093_sp [endoplasmic reticulum] → KLMA 30093 sp [cytoplasm] | several | - | - | -
KLMA_30093_M9_Survaliancecplx formation of misfoled protein_Yos9p_Hrd1p_Hrd3p | 8 Ubiquitin for Transfer [cytoplasm] + KLMA_30093_M9_misf_G5 [endoplasmic reticulum] → 8 Ubiquitin [cytoplasm] + KLMA 30093 M9 misf G6 [cytoplasm] | several | - | - | -
KLMA 30093 M9 ERAD sec Dsk2p Rad23p Png1p Uba1p complex | KLMA 30093 M9 misf G6 [cytoplasm] → 4 N-acetyl-alpha-D-glucosamine 1-phosphate [cytoplasm] + 14 D-mannose [endoplasmic reticulum] + KLMA 30093 misfolding [cytoplasm] | several | - | - | -
KLMA 30093 M8 GNG G4 mature LDSV Arf1p Sec3p Sec5p Sec6p Sec8p Sec10p Sec15p Exo70p Exo84p Sec4p Chc1p Clc1p | H2O [cytoplasm] + GTP [cytoplasm] + KLMA 30093 M8 GNG G4 mature[Golgi] [Golgi] → H+ [cytoplasm] + phosphate [cytoplasm] + GDP [cytoplasm] + KLMA_30093_folding [cell envelope] | several | - | - | -
r_1311_1_fwd_complex_formation | KLMA_30093_folding [cell envelope] → r 1311 1 fwd complex [cytoplasm] | several | - | - | -
r_1311_1_rvs_complex_formation | KLMA_30093_folding [cell envelope] → r 1311 1 rvs complex [cytoplasm] | several | - | - | -
r_1312_1_fwd_complex_formation | KLMA_30093_folding [cell envelope] → r 1312 1 fwd complex [cytoplasm] | several | - | - | -
r_1312_1_rvs_complex_formation | KLMA_30093_folding [cell envelope] → r 1312 1 rvs complex [cytoplasm] | several | - | - | -
r_1313_1_fwd_complex_formation | KLMA_30093_folding [cell envelope] → r 1313 1 fwd complex [cytoplasm] | several | - | - | -
r_1313_1_rvs_complex_formation | KLMA_30093_folding [cell envelope] → r 1313 1 rvs complex [cytoplasm] | several | - | - | -
r_1315_1_fwd_complex_formation | KLMA_30093_folding [cell envelope] → r 1315 1 fwd complex [cytoplasm] | several | - | - | -
r_1315_1_rvs_complex_formation | KLMA_30093_folding [cell envelope] → r 1315 1 rvs complex [cytoplasm] | several | - | - | -
r_1316_1_fwd_complex_formation | KLMA_30093_folding [cell envelope] → r 1316 1 fwd complex [cytoplasm] | several | - | - | -
r_1316_1_rvs_complex_formation | KLMA_30093_folding [cell envelope] → r 1316 1 rvs complex [cytoplasm] | several | - | - | -
r_1317_1_fwd_complex_formation | KLMA_30093_folding [cell envelope] → r 1317 1 fwd complex [cytoplasm] | several | - | - | -
r_1317_1_rvs_complex_formation | KLMA_30093_folding [cell envelope] → r 1317 1 rvs complex [cytoplasm] | several | - | - | -
r_1347_1_fwd_complex_formation | KLMA_30093_folding [cell envelope] → r 1347 1 fwd complex [cytoplasm] | several | - | - | -
r_1347_1_rvs_complex_formation | KLMA_30093_folding [cell envelope] → r 1347 1 rvs complex [cytoplasm] | several | - | - | -
r_1400_1_fwd_complex_formation | KLMA_30093_folding [cell envelope] → r 1400 1 fwd complex [cytoplasm] | several | - | - | -
r_1400_1_rvs_complex_formation | KLMA_30093_folding [cell envelope] → r 1400 1 rvs complex [cytoplasm] | several | - | - | -
r_1405_5_fwd_complex_formation | KLMA_30093_folding [cell envelope] → r 1405 5 fwd complex [cytoplasm] | several | - | - | -
r_1405_5_rvs_complex_formation | KLMA_30093_folding [cell envelope] → r 1405 5 rvs complex [cytoplasm] | several | - | - | -
r_1406_3_fwd_complex_formation | KLMA_30093_folding [cell envelope] → r 1406 3 fwd complex [cytoplasm] | several | - | - | -
r_1406_3_rvs_complex_formation | KLMA_30093_folding [cell envelope] → r 1406 3 rvs complex [cytoplasm] | several | - | - | -
r_1407_5_fwd_complex_formation | KLMA_30093_folding [cell envelope] → r 1407 5 fwd complex [cytoplasm] | several | - | - | -
r_1407_5_rvs_complex_formation | KLMA_30093_folding [cell envelope] → r 1407 5 rvs complex [cytoplasm] | several | - | - | -
r_1408_4_fwd_complex_formation | KLMA_30093_folding [cell envelope] → r 1408 4 fwd complex [cytoplasm] | several | - | - | -
r_1408_4_rvs_complex_formation | KLMA_30093_folding [cell envelope] → r 1408 4 rvs complex [cytoplasm] | several | - | - | -
r_1409_5_fwd_complex_formation | KLMA_30093_folding [cell envelope] → r 1409 5 fwd complex [cytoplasm] | several | - | - | -
r_1409_5_rvs_complex_formation | KLMA_30093_folding [cell envelope] → r 1409 5 rvs complex [cytoplasm] | several | - | - | -
r_1410_2_fwd_complex_formation | KLMA_30093_folding [cell envelope] → r 1410 2 fwd complex [cytoplasm] | several | - | - | -
r_1410_2_rvs_complex_formation | KLMA_30093_folding [cell envelope] → r 1410 2 rvs complex [cytoplasm] | several | - | - | -
r_1411_2_fwd_complex_formation | KLMA_30093_folding [cell envelope] → r 1411 2 fwd complex [cytoplasm] | several | - | - | -
r_1411_2_rvs_complex_formation | KLMA_30093_folding [cell envelope] → r 1411 2 rvs complex [cytoplasm] | several | - | - | -
r_1412_4_fwd_complex_formation | KLMA_30093_folding [cell envelope] → r 1412 4 fwd complex [cytoplasm] | several | - | - | -
r_1412_4_rvs_complex_formation | KLMA_30093_folding [cell envelope] → r 1412 4 rvs complex [cytoplasm] | several | - | - | -
r_1413_4_fwd_complex_formation | KLMA_30093_folding [cell envelope] → r 1413 4 fwd complex [cytoplasm] | several | - | - | -
r_1413_4_rvs_complex_formation | KLMA_30093_folding [cell envelope] → r 1413 4 rvs complex [cytoplasm] | several | - | - | -
r_1416_4_fwd_complex_formation | KLMA_30093_folding [cell envelope] → r 1416 4 fwd complex [cytoplasm] | several | - | - | -
r_1416_4_rvs_complex_formation | KLMA_30093_folding [cell envelope] → r 1416 4 rvs complex [cytoplasm] | several | - | - | -
r_1418_7_fwd_complex_formation | KLMA_30093_folding [cell envelope] → r 1418 7 fwd complex [cytoplasm] | several | - | - | -
r_1418_7_rvs_complex_formation | KLMA_30093_folding [cell envelope] → r 1418 7 rvs complex [cytoplasm] | several | - | - | -
r_1419_5_fwd_complex_formation | KLMA_30093_folding [cell envelope] → r 1419 5 fwd complex [cytoplasm] | several | - | - | -
r_1419_5_rvs_complex_formation | KLMA_30093_folding [cell envelope] → r 1419 5 rvs complex [cytoplasm] | several | - | - | -
r_1423_6_fwd_complex_formation | KLMA_30093_folding [cell envelope] → r 1423 6 fwd complex [cytoplasm] | several | - | - | -
r_1423_6_rvs_complex_formation | KLMA_30093_folding [cell envelope] → r 1423 6 rvs complex [cytoplasm] | several | - | - | -
r_1424_7_fwd_complex_formation | KLMA_30093_folding [cell envelope] → r 1424 7 fwd complex [cytoplasm] | several | - | - | -
r_1424_7_rvs_complex_formation | KLMA_30093_folding [cell envelope] → r 1424 7 rvs complex [cytoplasm] | several | - | - | -
r_1425_13_fwd_complex_formation | KLMA_30093_folding [cell envelope] → r 1425 13 fwd complex [cytoplasm] | several | - | - | -
r_1425_13_rvs_complex_formation | KLMA_30093_folding [cell envelope] → r 1425 13 rvs complex [cytoplasm] | several | - | - | -
r_1428_2_fwd_complex_formation | KLMA_30093_folding [cell envelope] → r 1428 2 fwd complex [cytoplasm] | several | - | - | -
r_1428_2_rvs_complex_formation | KLMA_30093_folding [cell envelope] → r 1428 2 rvs complex [cytoplasm] | several | - | - | -
r_1429_4_fwd_complex_formation | KLMA_30093_folding [cell envelope] → r 1429 4 fwd complex [cytoplasm] | several | - | - | -
r_1429_4_rvs_complex_formation | KLMA_30093_folding [cell envelope] → r 1429 4 rvs complex [cytoplasm] | several | - | - | -
Importing KLMA_30105 into m | KLMA 30105 peptide [cytoplasm] → KLMA 30105 peptide [mitochondrion] | several | - | - | -
export KLMA_30105 subunit from m | KLMA 30105 subunit [mitochondrion] → KLMA 30105 subunit [cytoplasm] | several | - | - | -
KLMA_30107 Signal peptidase | H2O [cytoplasm] + KLMA 30107 translocate 3 [cytoplasm] → KLMA_30107 [endoplasmic reticulum] + KLMA_30107_sp [endoplasmic reticulum] | several | - | - | -
KLMA_30107_export sp to cytosol | KLMA_30107_sp [endoplasmic reticulum] → KLMA 30107 sp [cytoplasm] | several | - | - | -
KLMA 30107 GPI G6 OG M1 M9 ERADM sec Sbh1p Sss1p Ssh1p Cdc48p Ubx2p Ufd1p Npl4p complex | 8 Ubiquitin for Transfer [cytoplasm] + KLMA_30107_GPI_G6_OG_M1_M9_misf_G5 [endoplasmic reticulum] → 8 Ubiquitin [cytoplasm] + KLMA 30107 GPI G6 OG M1 M9 misf G6 [cytoplasm] | several | - | - | -
KLMA 30107 GPI G6 OG M1 M9 ERAD sec Dsk2p Rad23p Png1p Uba1p complex | KLMA 30107 GPI G6 OG M1 M9 misf G6 [cytoplasm] → 4 N-acetyl-alpha-D-glucosamine 1-phosphate [cytoplasm] + 17 D-mannose [endoplasmic reticulum] + KLMA 30107 misfolding [cytoplasm] | several | - | - | -
KLMA 30107 GPI G6 OG M1 M8 GNG G4 GOG G2 mature GLER COPI formation Arf1p Gea1p Gea2p Rer1p Erd2p Cop1p Sec26p Sec27p Sec21p Ret2p Sec28p Ret3p | 2 H2O [cytoplasm] + 2 GTP [cytoplasm] + KLMA 30107 GPI G6 OG M1 M8 GNG G4 GOG G2 mature[Golgi] [Golgi] → 2 H+ [cytoplasm] + 2 phosphate [cytoplasm] + 2 GDP [cytoplasm] + KLMA 30107 GPI G6 OG M1 M8 GNG G4 GOG G2 mature COPI G1 [cytoplasm] | several | - | - | -
KLMA 30107 GPI G6 OG M1 M8 GNG G4 GOG G2 mature GLER COPI uncoating and fission Rer1p Ret2p Cop1p Sec27p Sec21p Bet1p | KLMA 30107 GPI G6 OG M1 M8 GNG G4 GOG G2 mature COPI G1 [cytoplasm] → KLMA_30107_mature [endoplasmic reticulum] | several | - | - | -
KLMA_30124_Post_translation_PSTB_sec_Get1_Get2_complex | KLMA 30124 translocate 2 [cytoplasm] → KLMA_30124 [endoplasmic reticulum] | several | - | - | -
KLMA_30124_GPI_G6_Survaliancecplx formation of misfoled protein_Yos9p_Hrd1p_Hrd3p | 8 Ubiquitin for Transfer [cytoplasm] + KLMA_30124_GPI_G6_misf_G5 [endoplasmic reticulum] → 8 Ubiquitin [cytoplasm] + KLMA 30124 GPI G6 misf G6 [cytoplasm] | several | - | - | -
KLMA 30124 GPI G6 mature LDSV Arf1p Sec3p Sec5p Sec6p Sec8p Sec10p Sec15p Exo70p Exo84p Sec4p Chc1p Clc1p | H2O [cytoplasm] + GTP [cytoplasm] + KLMA 30124 GPI G6 mature[Golgi] [Golgi] → H+ [cytoplasm] + phosphate [cytoplasm] + GDP [cytoplasm] + KLMA_30124_folding [cell envelope] | several | - | - | -
r_0052_fwd_complex_formation | KLMA_80408_folding [mitochondrial membrane] + KLMA_20466_folding [mitochondrial membrane] + KLMA_50550_folding [cell envelope] + KLMA_30124_folding [cell envelope] → r 0052 fwd complex [cytoplasm] | several | - | - | -
r_0052_rvs_complex_formation | KLMA_80408_folding [mitochondrial membrane] + KLMA_20466_folding [mitochondrial membrane] + KLMA_50550_folding [cell envelope] + KLMA_30124_folding [cell envelope] → r 0052 rvs complex [cytoplasm] | several | - | - | -
r_0053_fwd_complex_formation | KLMA_80408_folding [mitochondrial membrane] + KLMA_20466_folding [mitochondrial membrane] + KLMA_50550_folding [cell envelope] + KLMA_30124_folding [cell envelope] → r 0053 fwd complex [cytoplasm] | several | - | - | -
r_0053_rvs_complex_formation | KLMA_80408_folding [mitochondrial membrane] + KLMA_20466_folding [mitochondrial membrane] + KLMA_50550_folding [cell envelope] + KLMA_30124_folding [cell envelope] → r 0053 rvs complex [cytoplasm] | several | - | - | -
Importing KLMA_30148 into m | KLMA 30148 peptide [cytoplasm] → KLMA 30148 peptide [mitochondrion] | several | - | - | -
export KLMA_30148 subunit from m | KLMA 30148 subunit [mitochondrion] → KLMA 30148 subunit [cytoplasm] | several | - | - | -
KLMA_30152 Signal peptidase | H2O [cytoplasm] + KLMA 30152 translocate 3 [cytoplasm] → KLMA_30152 [endoplasmic reticulum] + KLMA_30152_sp [endoplasmic reticulum] | several | - | - | -
KLMA_30152_ERNG_NG_OSTC_complex ER N-glycosylation | 3 Glucose(3)Mannose(9)GlucoseNAc(2)-PP-dolichol [endoplasmic reticulum] + KLMA_30152 [endoplasmic reticulum] → 3 dolichyl phosphate[endoplasmic reticulum] + KLMA_30152_G3M9 [endoplasmic reticulum] | several | - | - | -
KLMA_30152_export sp to cytosol | KLMA_30152_sp [endoplasmic reticulum] → KLMA 30152 sp [cytoplasm] | several | - | - | -
KLMA_30152_M9_Survaliancecplx formation of misfoled protein_Yos9p_Hrd1p_Hrd3p | 8 Ubiquitin for Transfer [cytoplasm] + KLMA_30152_M9_misf_G5 [endoplasmic reticulum] → 8 Ubiquitin [cytoplasm] + KLMA 30152 M9 misf G6 [cytoplasm] | several | - | - | -
KLMA 30152 M9 ERAD sec Dsk2p Rad23p Png1p Uba1p complex | KLMA 30152 M9 misf G6 [cytoplasm] → 6 N-acetyl-alpha-D-glucosamine 1-phosphate [cytoplasm] + 21 D-mannose [endoplasmic reticulum] + KLMA 30152 misfolding [cytoplasm] | several | - | - | -
KLMA 30152 M8 GNG G4 mature HDSVI Arf1p Pep12p Swa2p Chc1p Clc1p Apl4p Apl2p Apm1p Aps1p | H2O [cytoplasm] + GTP [cytoplasm] + KLMA 30152 M8 GNG G4 mature[Golgi] [Golgi] → H+ [cytoplasm] + phosphate [cytoplasm] + GDP [cytoplasm] + KLMA_30152_M8_GNG_G4_mature [cell envelope] | several | - | - | -
KLMA 30152 M8 GNG G4 mature HDSVII Vps1p Chc1p Clc1p | H2O [cytoplasm] + GTP [cytoplasm] + KLMA_30152_M8_GNG_G4_mature [cell envelope] → H+ [cytoplasm] + phosphate [cytoplasm] + GDP [cytoplasm] + KLMA 30152 folding [extracellular] | several | - | - | -
r_0377_3_complex_formation | KLMA 30152 folding [extracellular] → r 0377 3 complex [cytoplasm] | several | - | - | -
r_0379_3_complex_formation | KLMA 30152 folding [extracellular] → r 0379 3 complex [cytoplasm] | several | - | - | -
r_0380_3_complex_formation | KLMA 30152 folding [extracellular] → r 0380 3 complex [cytoplasm] | several | - | - | -
r_1200_3_complex_formation | KLMA 30152 folding [extracellular] → r 1200 3 complex [cytoplasm] | several | - | - | -
KLMA_30155_Post_translation_PSTA_sec_BIP_NEFS_complex | 14 ATP [cytoplasm] + 14 H2O [cytoplasm] + KLMA 30155 translocate 3 [cytoplasm] → 14 H+ [cytoplasm] + 14 ADP [cytoplasm] + 14 phosphate [cytoplasm] + KLMA_30155 [endoplasmic reticulum] | several | - | - | -
KLMA_30155_Survaliancecplx formation of misfoled protein_Yos9p_Hrd1p_Hrd3p | 8 Ubiquitin for Transfer [cytoplasm] + KLMA_30155_misf_G5 [endoplasmic reticulum] → 8 Ubiquitin [cytoplasm] + KLMA 30155 misf G6 [cytoplasm] | several | - | - | -
KLMA 30155 mature LDSV Arf1p Sec3p Sec5p Sec6p Sec8p Sec10p Sec15p Exo70p Exo84p Sec4p Chc1p Clc1p | H2O [cytoplasm] + GTP [cytoplasm] + KLMA 30155 mature[Golgi] [Golgi] → H+ [cytoplasm] + phosphate [cytoplasm] + GDP [cytoplasm] + KLMA_30155_folding [cell envelope] | several | - | - | -
r_0148_1_complex_formation | KLMA_30155_folding [cell envelope] → r 0148 1 complex [cytoplasm] | several | - | - | -
KLMA_30158 Signal peptidase | H2O [cytoplasm] + KLMA 30158 translocate 3 [cytoplasm] → KLMA_30158 [endoplasmic reticulum] + KLMA_30158_sp [endoplasmic reticulum] | several | - | - | -
KLMA_30158_export sp to cytosol | KLMA_30158_sp [endoplasmic reticulum] → KLMA 30158 sp [cytoplasm] | several | - | - | -
KLMA_30158_ERADM_sec_Sbh1p_Sss1p_Ssh1p_Cdc48p_Ubx2p_Ufd1p_Npl4p_complex | 8 Ubiquitin for Transfer [cytoplasm] + KLMA_30158_misf_G5 [endoplasmic reticulum] → 8 Ubiquitin [cytoplasm] + KLMA 30158 misf G6 [cytoplasm] | several | - | - | -
KLMA 30158 mature GLER COPI formation Arf1p Gea1p Gea2p Rer1p Erd2p Cop1p Sec26p Sec27p Sec21p Ret2p Sec28p Ret3p | 2 H2O [cytoplasm] + 2 GTP [cytoplasm] + KLMA 30158 mature[Golgi] [Golgi] → 2 H+ [cytoplasm] + 2 phosphate [cytoplasm] + 2 GDP [cytoplasm] + KLMA 30158 mature COPI G1 [cytoplasm] | several | - | - | -
KLMA 30158 mature GLER COPI uncoating and fission Rer1p Ret2p Cop1p Sec27p Sec21p Bet1p | KLMA 30158 mature COPI G1 [cytoplasm] → KLMA_30158_mature [endoplasmic reticulum] | several | - | - | -
KLMA_30158_mature_GLER3_final demand | KLMA_30158_mature [endoplasmic reticulum] → KLMA_30158_folding [endoplasmic reticulum membrane] | several | - | - | -
r_0426_complex_formation | KLMA_30158_folding [endoplasmic reticulum membrane] → r 0426 complex [cytoplasm] | several | - | - | -
KLMA_30164 Signal peptidase | H2O [cytoplasm] + KLMA 30164 translocate 3 [cytoplasm] → KLMA_30164 [endoplasmic reticulum] + KLMA_30164_sp [endoplasmic reticulum] | several | - | - | -
KLMA_30164_export sp to cytosol | KLMA_30164_sp [endoplasmic reticulum] → KLMA 30164 sp [cytoplasm] | several | - | - | -
KLMA 30164 GPI G6 M9 ERADM sec Sbh1p Sss1p Ssh1p Cdc48p Ubx2p Ufd1p Npl4p complex | 8 Ubiquitin for Transfer [cytoplasm] + KLMA_30164_GPI_G6_M9_misf_G5 [endoplasmic reticulum] → 8 Ubiquitin [cytoplasm] + KLMA 30164 GPI G6 M9 misf G6 [cytoplasm] | several | - | - | -
KLMA 30164 GPI G6 M9 ERAD sec Dsk2p Rad23p Png1p Uba1p complex | KLMA 30164 GPI G6 M9 misf G6 [cytoplasm] → 4 N-acetyl-alpha-D-glucosamine 1-phosphate [cytoplasm] + 14 D-mannose [endoplasmic reticulum] + KLMA 30164 misfolding [cytoplasm] | several | - | - | -
KLMA 30164 GPI G6 M8 GNG G4 mature GLER COPI formation Arf1p Gea1p Gea2p Rer1p Erd2p Cop1p Sec26p Sec27p Sec21p Ret2p Sec28p Ret3p | 2 H2O [cytoplasm] + 2 GTP [cytoplasm] + KLMA 30164 GPI G6 M8 GNG G4 mature[Golgi] [Golgi] → 2 H+ [cytoplasm] + 2 phosphate [cytoplasm] + 2 GDP [cytoplasm] + KLMA 30164 GPI G6 M8 GNG G4 mature COPI G1 [cytoplasm] | several | - | - | -
KLMA 30164 GPI G6 M8 GNG G4 mature GLER COPI uncoating and fission Rer1p Ret2p Cop1p Sec27p Sec21p Bet1p | KLMA 30164 GPI G6 M8 GNG G4 mature COPI G1 [cytoplasm] → KLMA_30164_mature [endoplasmic reticulum] | several | - | - | -
KLMA_30164_GPI_G6_M8_GNG_G4_mature_GLER3_final demand | KLMA_30164_mature [endoplasmic reticulum] → KLMA_30164_folding [endoplasmic reticulum membrane] | several | - | - | -
r_0916_complex_formation | KLMA_30164_folding [endoplasmic reticulum membrane] → r 0916 complex [cytoplasm] | several | - | - | -
KLMA_30194_Post_translation_PSTA_sec_BIP_NEFS_complex | 23 ATP [cytoplasm] + 23 H2O [cytoplasm] + KLMA 30194 translocate 3 [cytoplasm] → 23 H+ [cytoplasm] + 23 ADP [cytoplasm] + 23 phosphate [cytoplasm] + KLMA_30194 [endoplasmic reticulum] | several | - | - | -
KLMA_30194_ERNG_NG_OSTC_complex ER N-glycosylation | 6 Glucose(3)Mannose(9)GlucoseNAc(2)-PP-dolichol [endoplasmic reticulum] + KLMA_30194 [endoplasmic reticulum] → 6 dolichyl phosphate[endoplasmic reticulum] + KLMA_30194_G3M9 [endoplasmic reticulum] | several | - | - | -
KLMA_30194_M9_Survaliancecplx formation of misfoled protein_Yos9p_Hrd1p_Hrd3p | 8 Ubiquitin for Transfer [cytoplasm] + KLMA_30194_M9_misf_G5 [endoplasmic reticulum] → 8 Ubiquitin [cytoplasm] + KLMA 30194 M9 misf G6 [cytoplasm] | several | - | - | -
KLMA 30194 M9 ERAD sec Dsk2p Rad23p Png1p Uba1p complex | KLMA 30194 M9 misf G6 [cytoplasm] → 12 N-acetyl-alpha-D-glucosamine 1-phosphate [cytoplasm] + 42 D-mannose [endoplasmic reticulum] + KLMA 30194 misfolding [cytoplasm] | several | - | - | -
KLMA 30194 M8 GNG G4 mature transportFromGolgiToOthercompartment | KLMA 30194 M8 GNG G4 mature[Golgi] [Golgi] → KLMA_30194_folding[Golgi membrane] [Golgi membrane] | several | - | - | -
r_0373_2_complex_formation | KLMA_30194_folding[Golgi membrane] [Golgi membrane] → r 0373 2 complex [cytoplasm] | several | - | - | -
r_0374_2_complex_formation | KLMA_30194_folding[Golgi membrane] [Golgi membrane] → r 0374 2 complex [cytoplasm] | several | - | - | -
Importing KLMA_30196 into m | KLMA 30196 peptide [cytoplasm] → KLMA 30196 peptide [mitochondrion] | several | - | - | -
export KLMA_30196 subunit from m | KLMA 30196 subunit [mitochondrion] → KLMA 30196 subunit [cytoplasm] | several | - | - | -
KLMA_30204 Signal peptidase | H2O [cytoplasm] + KLMA 30204 translocate 3 [cytoplasm] → KLMA_30204 [endoplasmic reticulum] + KLMA_30204_sp [endoplasmic reticulum] | several | - | - | -
KLMA_30204_ERNG_NG_OSTC_complex ER N-glycosylation | Glucose(3)Mannose(9)GlucoseNAc(2)-PP-dolichol [endoplasmic reticulum] + KLMA_30204 [endoplasmic reticulum] → dolichyl phosphate[endoplasmic reticulum] + KLMA_30204_G3M9 [endoplasmic reticulum] | several | - | - | -
KLMA_30204_export sp to cytosol | KLMA_30204_sp [endoplasmic reticulum] → KLMA 30204 sp [cytoplasm] | several | - | - | -